Pathway: ABC transporters - Pantoea ananatis LMG 5342
KEGG pathway plf02010
Organism: Pantoea ananatis LMG 5342 (Prokaryotes > Bacteria > Enterobacteria > Pantoea)
Derived from the reference map by orthology, which does not show that the pathway is active here.
Class: Environmental Information Processing > Membrane transport

## Interactions and regulation (reference wiring, genes placed by orthology)
* Key: -> activation, -| inhibition, => induced expression, =| repressed expression, --- binding, -+- dissociation, ..> indirect effect, -/- lost interaction, ... state change.
* Sulfate/Thiosulfate is linked to the complex of cysA + cysW + cysU + cysP (relation type not given)
* Orthophosphate is linked to the complex of pstB1/pstB3 + pstA1/pstA3 + pstC1/pstC3 + pstS1/pstS3 (relation type not given)
* Nitrate/Nitrite/Cyanate is linked to the complex of nasD + nasE + nasF (relation type not given)
* L-Lysine/L-Arginine/L-Ornithine is linked to the complex of PANA5342_1608 [argT] + hisQ + hisM + hisP (relation type not given)
* L-Glutamine is linked to the complex of glnQ + glnP + glnH (relation type not given)
* Orthophosphoric monoester is linked to the complex of phnC + ptxC1/phnE + phnD (relation type not given)
* L-Histidine is linked to the complex of hisP + hisQ + hisM + argT (relation type not given)
* Taurine is linked to the complex of tauB + tauC + tauA (relation type not given)
* Alkanesulfonate is linked to the complex of ssuB + ssuC + ssuA1/ssuA3 (relation type not given)
* L-Arginine is linked to the complex of artP + artQ + artM + artI + artJ (relation type not given)
* L-Glutamate/L-Aspartate is linked to the complex of gltL + gltJ + gltK + gltI (relation type not given)
* Octopine/Nopaline is linked to the complex of PANA5342_3011 [occP] + PANA5342_3013 [occQ] + PANA5342_3012 [occM] + PANA5342_3014 [occT] (relation type not given)
* Thiamine is linked to the complex of thiQ + thiP + tbpA (relation type not given)
* Fe3+ is linked to the complex of PANA5342_0750 [afuC] + PANA5342_0752 [afuB] + PANA5342_0751 [afuA] (relation type not given)
* Molybdate is linked to the complex of modF + modC + modB + modA1/modA3/PANA5342_4193 [modA] (relation type not given)
* L-Cystine is linked to the complex of yecC + yecS + fliY1 (relation type not given)
* L-Amino acid is linked to the complex of yhdZ + yhdY + yhdX + yhdW (relation type not given)
* Lipoprotein is linked to the complex of lolD + lolE/lolC (relation type not given)
* Putrescine is linked to the complex of potI + potG + potF + potH (relation type not given)
* Lipopolysaccharide is linked to the complex of lptB + yjgQ + yjgP (relation type not given)
* Heme is linked to the complex of ccmA + ccmB + ccmC (relation type not given)
* Maltose/Maltodextrin is linked to the complex of malK1/malK3 + malG + malF + malE (relation type not given)
* Betaine/Choline/L-Proline is linked to the complex of proV + proW + proX (relation type not given)
* Betaine/Choline/L-Proline is linked to the complex of yehX/PANA5342_2204 [opuA] + yehW group (yehW, yehY, PANA5342_2205 [opuBD], PANA5342_2207 [opuBD]) + yehZ/PANA5342_2206 [opuC] (relation type not given)
* Galactose oligosaccharide/Cyclomaltodextrin/Maltodextrin is linked to malK1/malK3 (relation type not given)
* L-Valine/L-Leucine/L-Isoleucine is linked to the complex of livF + livG + livM + livH + livK (relation type not given)
* Melibiose/Raffinose/Isomaltotriose is linked to the complex of yurM + yurN + yurO (relation type not given)
* Mannitol/D-Sorbitol is linked to malK1/malK3 (relation type not given)
* D-Methionine is linked to the complex of metN + metI + metQ/PANA5342_p10080 [metQ] (relation type not given)
* Urea is linked to the complex of urtE/PANA5342_3070 [urtE] + urtD + urtC + urtB + urtA (relation type not given)
* Oligopeptide is linked to the complex of oppF + oppD + oppC + oppB + oppA1 group (oppA1, oppA3, mppA, PANA5342_3226 [oppA]) (relation type not given)
* Dipeptide/Heme/5-Aminolevulinate is linked to the complex of dppF3 + dppD5 + dppC5 + dppB5 + dppA5/dppA7 (relation type not given)
* alpha,alpha-Trehalose/Maltose is linked to malK1/malK3 (relation type not given)
* Glutathione is linked to the complex of yliA + yliD/PANA5342_p10187 [gsiD] + yliC + yliB (relation type not given)
* Phospholipid is linked to the complex of yrbF + yrbE + yrbC + yrbD + yrbB (relation type not given)
* Vitamin B12 is linked to the complex of btuD + btuC + btuF (relation type not given)
* Fe(III)hydroxamate is linked to the complex of fhuD + fhuB + fhuC (relation type not given)
* Zinc cation is linked to the complex of znuC + znuB + znuA (relation type not given)
* Fe2+/Manganese is linked to the complex of sitB + sitD + sitC + sitA (relation type not given)
* L-Arabinose is linked to the complex of araG + araH + araF (relation type not given)
* Methyl beta-D-galactoside is linked to the complex of mglA + mglC + mglB (relation type not given)
* D-Xylose is linked to the complex of xylG + xylH + xylF (relation type not given)
* AI-2/D-Ribose/D-Xylose is linked to the complex of rbsA1 group (rbsA1, rbsA3, rbsA5, rbsA7, PANA5342_1709 [rbsA]) + rbsC1 group (rbsC1, rbsC3, rbsC7, rbsC9, PANA5342_1710 [rbsC]) + rbsB1 group (rbsB1, rbsB3, rbsC5, PANA5342_1711 [rbsB], PANA5342_4047 [rbsB]) (relation type not given)
* D-Galactofuranose is linked to the complex of ytfQ + ytfR + yjfF/ytfT (relation type not given)
* Erythritol is linked to the complex of xytD + xytE + xytB (relation type not given)
* sn-Glycerol 3-phosphate is linked to the complex of ugpC + ugpE + ugpA + ugpB (relation type not given)
* myo-Inositol is linked to the complex of PANA5342_1670 [inositol transport system ATP-binding protein] + PANA5342_1671 [inositol transport system permease protein] + PANA5342_1669 [inositol transport system substrate-binding protein] (relation type not given)
* Inositol 1-phosphate is linked to the complex of PANA5342_1343 [inoK] + PANA5342_1342 [inoG] + PANA5342_1341 [inoF] + PANA5342_1340 [inoE] (relation type not given)

## Genes
* livG (PANA5342_0326): high-affinity branched-chain amino acid transport ATP-binding protein LivG [K01995]
* livF (PANA5342_0327): high-affinity branched-chain amino acid ABC transporter, ATP-binding protein LivF [K01996]
* livH (PANA5342_0324): high-affinity branched-chain amino acid transport system permease LivH [K01997]
* livM (PANA5342_0325): high-affinity branched-chain amino acid transport system permease LivM [K01998]
* livK (PANA5342_0323): extracellular ligand-binding receptor [K01999]
* proV (PANA5342_1043): glycine betaine/L-proline ABC transporter ATPase subunit [K02000; EC 7.6.2.9]
* proW (PANA5342_1042): glycine betaine transporter membrane protein [K02001]
* proX (PANA5342_1041): glycine betaine transporter periplasmic subunit [K02002]
* PANA5342_0750: ABC transporter-like protein [K02010; EC 7.2.2.7]
* PANA5342_0752: binding-protein-dependent transport systems inner membrane component [K02011]
* PANA5342_0751: extracellular solute-binding protein [K02012]
* modC (PANA5342_3079): molybdenum import ATP-binding protein ModC [K02017; EC 7.3.2.5]
* modB (PANA5342_3080): molybdenum transport system permease protein ModB [K02018]
* modA1 (PANA5342_0034): ABC-type molybdate transport system, periplasmic component [K02020]
* modA3 (PANA5342_3081): molybdate-binding periplasmic protein precursor ModA [K02020]
* PANA5342_4193: molybdate ABC transporter periplasmic molybdate-binding protein [K02020]
* pstB1 (PANA5342_0056): phosphate transporter ATP-binding protein [K02036; EC 7.3.2.1]
* pstB3 (PANA5342_1214): phosphate import ATP-binding protein PstB [K02036; EC 7.3.2.1]
* pstC1 (PANA5342_0058): phosphate transport system permease PstC [K02037]
* pstC3 (PANA5342_1212): phosphate transport system permease PstC [K02037]
* pstA1 (PANA5342_0057): phosphate transporter permease subunit PtsA [K02038]
* pstA3 (PANA5342_1213): phosphate transport system permease PstA [K02038]
* pstS1 (PANA5342_0059): phosphate-binding protein PstS precursor (PBP) [K02040]
* pstS3 (PANA5342_3348): phosphate-binding protein PstS precursor (PBP) [K02040]
* phnC (PANA5342_1704): phosphonate ABC transporter, ATPase subunit PhnC [K02041; EC 7.3.2.2]
* ptxC1 (PANA5342_1706): phosphonate ABC transporter inner membrane subunit PtxC [K02042]
* phnE (PANA5342_1707): phosphonate ABC transporter, inner membrane subunit PhnE [K02042]
* phnD (PANA5342_1705): phosphonate ABC transporter periplasmic phosphonate-binding protein [K02044]
* cysA (PANA5342_1279): sulfate/thiosulfate transporter subunit [K02045; EC 7.3.2.3]
* cysU (PANA5342_1277): sulfate ABC transporter permease cysT [K02046]
* cysW (PANA5342_1278): sulfate/thiosulfate transporter permease subunit [K02047]
* cysP (PANA5342_1276): thiosulfate-binding protein precursor [K02048]
* thiQ (PANA5342_3619): thiamine ABC transporter ATP-binding protein ThiQ [K02062; EC 7.6.2.15]
* thiP (PANA5342_3618): thiamine transport system permease protein ThiP [K02063]
* tbpA (PANA5342_3617): thiamine-binding periplasmic protein precursor [K02064]
* yrbF (PANA5342_3868): ABC transporter ATP-binding protein YrbF [K02065]
* yrbE (PANA5342_3867): ABC transport system, permease YrbE [K02066]
* yrbD (PANA5342_3866): mammalian cell entry related domain-containing protein [K02067]
* metN (PANA5342_3486): D-methionine ABC transporter ATPase subunit MetN [K02071]
* metI (PANA5342_3487): D-methionine transport system permease MetI [K02072]
* metQ (PANA5342_3488): D-methionine-binding lipoprotein MetQ precursor [K02073]
* PANA5342_p10080: ABC transport system periplasmic solute-binding protein [K02073]
* ccmA (PANA5342_1348): heme exporter protein CcmA [K02193; EC 7.6.2.5]
* ccmB (PANA5342_1349): heme exporter protein CcmB [K02194]
* ccmC (PANA5342_1350): heme exporter protein CcmC [K02195]
* ccmD (PANA5342_1351): heme exporter protein CcmD [K02196]
* fliY1 (PANA5342_1842): ABC transport system, periplasmic protein precursor [K02424]
* PANA5342_1474: ABC transporter ATP binding component [K02471]
* modF (PANA5342_3084): putative molybdenum transport ATP-binding protein ModF [K05776]
* ugpB (PANA5342_0328): sn-glycerol-3-phosphate-binding periplasmic protein UgpB [K05813]
* ugpB (PANA5342_p10247): sn-glycerol-3-phosphate-binding periplasmic protein, precursor UgpB [K05813]
* ugpA (PANA5342_0329): sn-glycerol-3-phosphate transport system permease UgpA [K05814]
* ugpA (PANA5342_p10246): sn-glycerol-3-phosphate transport system, permease component UgpA [K05814]
* ugpE (PANA5342_0330): sn-glycerol-3-phosphate transport system permease UgpE [K05815]
* ugpE (PANA5342_p10245): sn-glycerol-3-phosphate transport system, permease component UgpE [K05815]
* ugpC (PANA5342_0331): sn-glycerol 3-phosphate ABC transporter ATP-binding protein UgpC [K05816; EC 7.6.2.10]
* ugpC (PANA5342_p10248): sn-glycerol-3-phosphate import ATP-binding protein UgpC [K05816; EC 7.6.2.10]
* PANA5342_2206: glycine betaine ABC transporter substrate-binding protein [K05845]
* yehZ (PANA5342_3036): ABC transporter substrate-binding periplasmic protein precursor [K05845]
* PANA5342_2205: glycine/betaine ABC transporter permease [K05846]
* PANA5342_2207: ABC-type proline/glycine betaine transport system, permease component [K05846]
* yehW (PANA5342_3033): ABC transport system permease [K05846]
* yehY (PANA5342_3035): ABC transport system permease [K05846]
* PANA5342_2204: glycine betaine/L-proline ABC transporter, ATPase subunit [K05847; EC 7.6.2.9]
* yehX (PANA5342_3034): ABC transporter ATP-binding protein [K05847; EC 7.6.2.9]
* btuC (PANA5342_2513): vitamin B12 transport system permease [K06073]
* btuD (PANA5342_2511): ATP-binding component of vitamin B12 transport system [K06074; EC 7.6.2.8]
* yojI (PANA5342_1460): ABC transport system, permease/ATP-binding protein YojI [K06159]
* rbsD (PANA5342_0084): high affinity ribose transport protein RbsD [K06726; EC 5.4.99.62]
* btuF (PANA5342_3525): cobalamin ABC transporter periplasmic cobalamin-binding protein [K06858]
* lptB (PANA5342_3874): ABC transporter ATP-binding protein LptB [K06861; EC 7.5.2.5]
* yjgP (PANA5342_3801): permease YjgP/YjgQ family protein [K07091]
* yrbB (PANA5342_3864): anti-sigma B factor antagonist [K07122]
* yrbC (PANA5342_3865): toluene tolerance efflux ABC superfamily ATP binding cassette transporter, ABC protein [K07323]
* lolE (PANA5342_2716): lipoprotein releasing system, transmembrane protein LolE [K09808]
* lolC (PANA5342_2718): outer membrane-specific lipoprotein transporter subunit LolC [K09808]
* lolD (PANA5342_2717): lipoprotein releasing system ATP-binding protein LolD [K09810; EC 7.6.2.-]
* ftsX (PANA5342_0320): cell division membrane protein FtsX [K09811]
* ftsE (PANA5342_0319): cell division ATP-binding protein FtsE [K09812]
* znuA (PANA5342_1967): high-affinity zinc uptake system protein ZnuA precursor [K09815]
* znuB (PANA5342_1965): high-affinity zinc uptake system membrane protein ZnuB [K09816]
* znuC (PANA5342_1966): high-affinity zinc uptake system ATP-binding protein ZnuC [K09817; EC 7.2.2.20]
* yhdW (PANA5342_0464): amino-acid ABC transporter-binding protein YhdW [K09969]
* yhdX (PANA5342_0463): amino-acid ABC transporter permease YhdX [K09970]
* yhdY (PANA5342_0462): inner membrane amino-acid ABC transporter permease YhdY [K09971]
* yhdZ (PANA5342_0461): ATP-binding component of a transport system YhdZ [K09972; EC 7.4.2.1]
* artJ (PANA5342_2960): arginine-binding periplasmic protein 2 ArtJ [K09996]
* artI (PANA5342_2957): arginine-binding periplasmic protein 1 precursor ArtI [K09997]
* artM (PANA5342_2959): arginine transporter permease subunit ArtM [K09998]
* artQ (PANA5342_2958): arginine transporter permease subunit ArtQ [K09999]
* artP (PANA5342_2956): arginine transport ATP-binding protein ArtP [K10000; EC 7.4.2.1]
* gltI (PANA5342_3154): glutamate/aspartate periplasmic-binding protein precursor GltI [K10001]
* gltK (PANA5342_3156): glutamate/aspartate transport system permease GltK [K10002]
* gltJ (PANA5342_3155): glutamate/aspartate transport system permease GltJ [K10003]
* gltL (PANA5342_3157): glutamate/aspartate transport ATP-binding protein GltL [K10004; EC 7.4.2.1]
* yecS (PANA5342_1843): polar amino acid ABC transporter inner membrane subunit [K10009]
* yecC (PANA5342_1844): ABC transporter ATP-binding component [K10010; EC 7.4.2.1]
* PANA5342_1608: cationic amino acid ABC transporter, periplasmic binding protein [K10013]
* argT (PANA5342_1393): cationic amino acid ABC transporter periplasmic-binding protein [K10014]
* hisM (PANA5342_1395): histidine transport system, permease component [K10015]
* hisQ (PANA5342_1394): histidine transport system permease [K10016]
* hisP (PANA5342_1396): ATP-binding component of histidine transport [K10017; EC 7.4.2.1]
* PANA5342_3014: family 3 extracellular solute-binding protein [K10018]
* PANA5342_3012: polar amino acid ABC transporter, inner membrane subunit [K10019]
* PANA5342_3013: polar amino acid ABC transporter, inner membrane subunit [K10020]
* PANA5342_3011: ABC transport system, ATPase component [K10021; EC 7.4.2.1]
* glnH (PANA5342_3004): glutamine-binding periplasmic protein precursor GlnH [K10036]
* glnP (PANA5342_3005): glutamine ABC transporter permease protein GlnP [K10037]
* glnQ (PANA5342_3006): glutamine transport ATP-binding protein glnQ [K10038; EC 7.4.2.1]
* malE (PANA5342_2281): maltose-binding periplasmic protein precursor MalE [K10108]
* malF (PANA5342_2282): maltose transport system permease protein MalF [K10109]
* malG (PANA5342_2283): maltose transport system permease protein MalG [K10110]
* malK1 (PANA5342_2280): maltose ABC transporter ATP-binding protein [K10111; EC 7.5.2.-]
* malK3 (PANA5342_4095): ABC transport system, ATP-binding protein [K10111; EC 7.5.2.-]
* yurO (PANA5342_4093): ABC transport system, periplasmic solute-binding protein precursor [K10117]
* yurN (PANA5342_4092): ABC transport system, permease [K10118]
* yurM (PANA5342_4091): ABC transport system, permease [K10119]
* rbsB1 (PANA5342_0087): D-ribose ABC transporter substrate-binding protein [K10439]
* PANA5342_1711: periplasmic binding protein/LacI transcriptional regulator [K10439]
* rbsB3 (PANA5342_2322): ribose-binding periplasmic protein precursor RbsB [K10439]
* rbsC5 (PANA5342_3792): ABC transport system, periplasmic substrate-binding protein precursor [K10439]
* PANA5342_4047: ribose ABC superfamily ATP binding cassette transporter, binding protein [K10439]
* rbsC1 (PANA5342_0086): ribose transport system permease protein RbsC [K10440]
* PANA5342_1710: ABC transport system, permease [K10440]
* rbsC3 (PANA5342_2320): D-ribose transport system permease protein [K10440]
* rbsC7 (PANA5342_3796): ribose/xylose/arabinose/galactoside ABC transporter permease [K10440]
* rbsC9 (PANA5342_4046): ribose ABC superfamily ATP binding cassette transporter, membrane protein [K10440]
* rbsA1 (PANA5342_0085): ribose transport ATP-binding protein RbsA [K10441; EC 7.5.2.7]
* PANA5342_1709: ABC transport system, ATP-binding protein [K10441; EC 7.5.2.7]
* rbsA3 (PANA5342_2321): ribose transport ATP-binding protein RbsA [K10441; EC 7.5.2.7]
* rbsA5 (PANA5342_3795): ABC transport system, ATP-binding protein [K10441; EC 7.5.2.7]
* rbsA7 (PANA5342_4045): ribose ABC transporter ATP-binding protein [K10441; EC 7.5.2.7]
* araF (PANA5342_2377): L-arabinose transporter subunit, periplasmic binding component of ABC superfamily AraF [K10537]
* araH (PANA5342_2375): high-affinity L-arabinose transporter permease AraH [K10538]
* araG (PANA5342_2376): L-arabinose transport ATP-binding protein AraG [K10539; EC 7.5.2.12]
* mglB (PANA5342_1536): D-galactose-binding periplasmic protein precursor [K10540]
* mglC (PANA5342_1538): galactoside transport system permease MglC [K10541]
* mglA (PANA5342_1537): ATP-binding component of methyl-galactoside transport and galactose taxis [K10542; EC 7.5.2.11]
* xylF (PANA5342_0051): D-xylose ABC transporter periplasmic substrate-binding protein [K10543]
* xylH (PANA5342_0049): xylose ABC transporter permease [K10544]
* xylG (PANA5342_0050): xylose transporter ATP-binding subunit [K10545; EC 7.5.2.10]
* ytfR (PANA5342_2411): ABC transport system, ATP-binding protein [K10820; EC 7.5.2.9]
* oppF (PANA5342_2089): oligopeptide transport ATP-binding protein OppF [K10823]
* fhuC (PANA5342_3531): ferrichrome transport ATP-binding protein FhuC [K10829; EC 7.2.2.16]
* tauB (PANA5342_0400): taurine ABC transporter ATP-binding protein [K10831; EC 7.6.2.7]
* potF (PANA5342_2966): putrescine-binding periplasmic protein precursor PotF [K11073]
* potI (PANA5342_2963): putrescine transport system permease protein PotI [K11074]
* potH (PANA5342_2964): putrescine transporter subunit: membrane component of ABC superfamily [K11075]
* potG (PANA5342_2965): ATP-binding component of putrescine transport system PotG [K11076; EC 7.6.2.16]
* msbA (PANA5342_2922): lipid A ABC exporter, fused ATPase and inner membrane subunits MsbA [K11085; EC 7.5.2.6]
* sitA (PANA5342_p10018): iron/manganese transport system periplasmic binding protein SitA [K11604]
* sitC (PANA5342_p10020): ABC-type Mn2+/Zn2+ transport system, permease component SitC [K11605]
* sitD (PANA5342_p10021): Mn+2/Fe+2 ABC transporter inner membrane subunit SitD [K11606]
* sitB (PANA5342_p10019): iron/manganese transport system inner membrane protein SitB [K11607]
* yjgQ (PANA5342_3800): inner membrane protein YjgQ [K11720]
* urtA (PANA5342_3671): urea ABC transporter, urea binding protein UrtA [K11959]
* urtB (PANA5342_3672): urea ABC transporter, permease protein UrtB [K11960]
* urtC (PANA5342_3673): urea ABC transporter permease UrtC [K11961]
* urtD (PANA5342_3674): urea ABC transporter, ATP-binding protein UrtD [K11962]
* PANA5342_3070: ABC transport system, ATPase-binding component [K11963]
* urtE (PANA5342_3675): urea ABC transporter ATP-binding protein UrtE [K11963]
* dppA5 (PANA5342_2192): ABC transport system, periplasmic solute-binding protein precursor [K12368]
* dppA7 (PANA5342_4306): dipeptide ABC transporter, periplasmic dipeptide-binding protein DppA [K12368]
* dppB5 (PANA5342_4305): dipeptide transporter permease DppB [K12369]
* dppC5 (PANA5342_4304): dipeptide transport system permease protein DppC [K12370]
* dppD5 (PANA5342_4303): dipeptide transporter ATP-binding subunit DppD [K12371]
* dppF3 (PANA5342_4302): dipeptide transporter ATP-binding subunit DppF [K12372]
* cyaB (PANA5342_1454): cytoplasmic membrane export protein, ATP-binding protein [K12541]
* yliB (PANA5342_2985): extracellular solute-binding protein family 5 [K13889]
* yliB (PANA5342_p10185): ABC transport system, periplasmic substrate-binding protein YliB precursor [K13889]
* yliC (PANA5342_2984): inner membrane ABC transporter permease protein [K13890]
* yliC (PANA5342_p10186): binding-protein-dependent transport systems inner membrane component [K13890]
* yliD (PANA5342_2983): ABC transport system, permease [K13891]
* PANA5342_p10187: binding-protein-dependent transport systems inner membrane component [K13891]
* yliA (PANA5342_2986): ABC transporter ATP-binding protein YliA [K13892]
* yliA (PANA5342_p10184): ABC transporter ATP-binding protein YliA [K13892]
* yejA (PANA5342_1506): ABC transport system periplasmic protein YejA precursor [K13893]
* yejB (PANA5342_1505): inner membrane ABC transporter permease [K13894]
* yejE (PANA5342_1504): inner membrane ABC transporter permease [K13895]
* yejF (PANA5342_1503): ABC transporter related protein [K13896]
* tauA (PANA5342_0399): taurine ABC transporter periplasmic-binding protein [K15551]
* tauC (PANA5342_0401): taurine transport permease [K15552]
* ssuA1 (PANA5342_1861): aliphatic sulfonates family ABC transporter, periplasmic ligand-binding protein [K15553]
* ssuA3 (PANA5342_2901): aliphatic sulfonates-binding protein precursor SsuA [K15553]
* ssuC (PANA5342_2903): aliphatic sulfonates transport permease [K15554]
* ssuB (PANA5342_2904): aliphatic sulfonates transport ATP-binding protein SsuB [K15555; EC 7.6.2.14]
* nasF (PANA5342_2555): nitrate transport protein [K15576]
* nasE (PANA5342_2554): nitrate transport permease protein [K15577]
* nasD (PANA5342_2553): nitrate ABC transporter, ATPase subunits C and D [K15578; EC 7.3.2.4]
* oppA1 (PANA5342_2083): periplasmic oligopeptide-binding protein precursor [K15580]
* oppA3 (PANA5342_2084): periplasmic oligopeptide-binding protein precursor [K15580]
* mppA (PANA5342_2159): periplasmic murein peptide-binding protein precursor MppA [K15580]
* PANA5342_3226: extracellular solute-binding protein family 5 [K15580]
* oppB (PANA5342_2086): binding-protein-dependent transporter inner membrane component [K15581]
* oppC (PANA5342_2087): oligopeptide transport system permease OppC [K15582]
* oppD (PANA5342_2088): oligopeptide transport ATP-binding protein OppD [K15583]
* cydC (PANA5342_2943): ABC transporter, CydDC cysteine exporter CydC [K16012]
* cydD (PANA5342_2942): ABC transporter, CydDC cysteine exporter CydD [K16013]
* xytB (PANA5342_2547): xylitol ABC transporter, periplasmic protein [K17202]
* xytE (PANA5342_2544): xylitol ABC transporter, permease protein [K17203]
* xytD (PANA5342_2545): xylitol ABC transporter, ATP-binding protein [K17204]
* PANA5342_1669: periplasmic-binding protein/LacI transcriptional regulator [K17213]
* PANA5342_1671: ABC transport system, permease component [K17214]
* PANA5342_1670: simple sugar transport system ATP-binding protein [K17215]
* PANA5342_1340: ABC transporter, substrate binding protein (sugar) [K17237]
* PANA5342_1341: ABC transporter, membrane spanning protein (sugar) [K17238]
* PANA5342_1342: ABC transporter, membrane spanning protein (sugar) [K17239]
* PANA5342_1343: ABC transporter nucleotide binding/ATPase protein (sugar) [K17240]
* mdlA3 (PANA5342_3293): multidrug resistance-like ATP-binding protein MdlA [K18889]
* mdlB3 (PANA5342_3292): multidrug resistance-like ATP-binding/permease protein MdlB [K18890]
* bapA (PANA5342_0246): ABC transporter ATP-binding protein/permease [K18893]
* sapA (PANA5342_2145): peptide transport periplasmic protein SapA precursor [K19226]
* sapB (PANA5342_2144): binding-protein-dependent transport systems inner membrane component SapBinner membrane component [K19227]
* sapC (PANA5342_2143): binding-protein-dependent transport systems inner membrane component SapC [K19228]
* sapD (PANA5342_2142): peptide transport system ATP-binding protein SapD [K19229]
* sapF (PANA5342_2141): peptide transport system ATP-binding protein SapF [K19230]
* sbp (PANA5342_0168): sulfate-binding protein precursor [K23163]
* fhuD (PANA5342_3530): iron-hydroxamate transporter substrate-binding subunit FhuD [K23227]
* fhuB (PANA5342_3529): ferrichrome transport system permease protein FhuB [K23228]
* ytfQ (PANA5342_2412): ABC transport system, periplasmic solute-binding protein precursor [K23508]
* yjfF (PANA5342_2409): ABC transport system, permease [K23509]
* ytfT (PANA5342_2410): ABC transport system, permease [K23509]
